A KEGG organism pathway
Organism: Vespa velutina (Asian hornet) (Eukaryotes > Animals > Insects > Hymenoptera) (part 8 of 9)
Genes are placed on KEGG's reference pathway by orthology. The organism may not use every step.

Further reactions:
* 3-Methoxy-4-hydroxyphenylglycolaldehyde <=> 3-Methoxy-4-hydroxymandelate. 3-Methoxy-4-hydroxyphenylglycolaldehyde + NADP+ + H2O <=> 3-Methoxy-4-hydroxymandelate + NADPH + H+ (R04892, EC 1.2.1.5). Catalysed by aldehyde dehydrogenase (NAD(P)+): Aldh-III.
* 3,4-Dihydroxymandelaldehyde <=> 3,4-Dihydroxyphenylethyleneglycol. 3,4-Dihydroxyphenylethyleneglycol + NAD+ <=> 3,4-Dihydroxymandelaldehyde + NADH + H+ (R04880, EC 1.1.1.1). Catalysed by S-(hydroxymethyl)glutathione dehydrogenase / alcohol dehydrogenase: Fdh.
* 3,4-Dihydroxymandelaldehyde <=> 3,4-Dihydroxymandelate. 3,4-Dihydroxymandelaldehyde + NAD+ + H2O <=> 3,4-Dihydroxymandelate + NADH + H+ (R04882, EC 1.2.1.5). Catalysed by aldehyde dehydrogenase (NAD(P)+): Aldh-III.
* 3,4-Dihydroxymandelaldehyde <=> 3,4-Dihydroxymandelate. 3,4-Dihydroxymandelaldehyde + NADP+ + H2O <=> 3,4-Dihydroxymandelate + NADPH + H+ (R04883, EC 1.2.1.5). Catalysed by aldehyde dehydrogenase (NAD(P)+): Aldh-III.
* L-Glutamate 5-semialdehyde <=> L-Glutamate. L-Glutamate 5-semialdehyde + NAD+ + H2O <=> L-Glutamate + NADH + H+ (R00245, EC 1.2.1.88). Catalysed by 1-pyrroline-5-carboxylate dehydrogenase: P5CDh1.
* 3'-Phosphoadenylyl sulfate <=> Adenylyl sulfate. 3'-Phosphoadenylyl sulfate + H2O <=> Adenylyl sulfate + Orthophosphate (R00508, EC 3.1.3.7). Catalysed by 3'(2'), 5'-bisphosphate nucleotidase: 124949537; Golgi-resident PAP phosphatase: 124957640.
* D-Galactose <=> Galactitol. D-Galactose + NADH + H+ <=> Galactitol + NAD+ (R01093, EC 1.1.1.21). Catalysed by aldehyde reductase: 124955339, 124955554.
* D-Galactose <=> Galactitol. D-Galactose + NADPH + H+ <=> Galactitol + NADP+ (R01095, EC 1.1.1.21). Catalysed by aldehyde reductase: 124955339, 124955554.
* Lactose <=> alpha-D-Glucose + D-Galactose. Lactose + H2O <=> alpha-D-Glucose + D-Galactose (R01678, EC 3.2.1.23). Catalysed by beta-galactosidase: 124953151.
* 1-Alkyl-2-acylglycerol <=> 1-Alkyl-2-acylglycerophosphoethanolamine. CDP-ethanolamine + 1-Alkyl-2-acylglycerol <=> CMP + 1-Alkyl-2-acylglycerophosphoethanolamine (R06364, EC 2.7.8.1). Catalysed by ethanolaminephosphotransferase: 124952383; choline/ethanolamine phosphotransferase: bbc.
* sn-Glycerol 3-phosphate <=> Glycerone phosphate. sn-Glycerol 3-phosphate + NAD+ <=> Glycerone phosphate + NADH + H+ (R00842, EC 1.1.1.8). Catalysed by glycerol-3-phosphate dehydrogenase (NAD+): Gpdh1 (124949530), 124953227.
* sn-Glycerol 3-phosphate <=> Glycerol. ATP + Glycerol <=> ADP + sn-Glycerol 3-phosphate (R00847, EC 2.7.1.30). Catalysed by glycerol kinase: Gk2 (124946605), Gk1 (124948803), 124954619.
* sn-Glycerol 3-phosphate <=> Glycerone phosphate. sn-Glycerol 3-phosphate + FAD <=> Glycerone phosphate + FADH2 (R00848, EC 1.1.5.3). Catalysed by glycerol-3-phosphate dehydrogenase: Gpo1 (124950165).
* Acylglycerone phosphate <=> O-Alkylglycerone phosphate. Acylglycerone phosphate + Long-chain alcohol <=> O-Alkylglycerone phosphate + Long-chain acid anion (R04311, EC 2.5.1.26). Catalysed by alkyldihydroxyacetonephosphate synthase: Agps (124955621).
* 1-Alkyl-2-acetyl-sn-glycerol <=> 2-Acetyl-1-alkyl-sn-glycero-3-phosphocholine. CDP-choline + 1-Alkyl-2-acetyl-sn-glycerol <=> CMP + 2-Acetyl-1-alkyl-sn-glycero-3-phosphocholine (R04321, EC 2.7.8.2). Catalysed by choline/ethanolamine phosphotransferase: bbc.
* 2-Acetyl-1-alkyl-sn-glycero-3-phosphocholine <=> 1-Organyl-2-lyso-sn-glycero-3-phosphocholine. Acetyl-CoA + 1-Organyl-2-lyso-sn-glycero-3-phosphocholine <=> CoA + 2-Acetyl-1-alkyl-sn-glycero-3-phosphocholine (R03437, EC 2.3.1.67). Catalysed by lysophosphatidylcholine acyltransferase / lyso-PAF acetyltransferase: LPCAT (124957658).
* 1-Organyl-2-lyso-sn-glycero-3-phosphocholine <=> 1-Radyl-2-acyl-sn-glycero-3-phosphocholine. Acyl-CoA + 1-Organyl-2-lyso-sn-glycero-3-phosphocholine <=> CoA + 1-Radyl-2-acyl-sn-glycero-3-phosphocholine (R03438, EC 2.3.1.23). Catalysed by lysophosphatidylcholine acyltransferase / lyso-PAF acetyltransferase: LPCAT.
* 1-Organyl-2-lyso-sn-glycero-3-phosphocholine <=> 1-Radyl-2-acyl-sn-glycero-3-phosphocholine. 1-Radyl-2-acyl-sn-glycero-3-phosphocholine + H2O <=> 1-Organyl-2-lyso-sn-glycero-3-phosphocholine + Carboxylate (R07387, EC 3.1.1.4). Catalysed by secretory phospholipase A2: 124950211, GXIVsPLA2, 124953426, 124953593, 124956461; phospholipase B1, membrane-associated: 124955634; calcium-independent phospholipase A2: iPLA2-VIA.
* 2-Acetyl-1-alkyl-sn-glycero-3-phosphocholine <=> 1-Organyl-2-lyso-sn-glycero-3-phosphocholine. 2-Acetyl-1-alkyl-sn-glycero-3-phosphocholine + H2O <=> 1-Organyl-2-lyso-sn-glycero-3-phosphocholine + Acetate (R04452, EC 3.1.1.47). Catalysed by platelet-activating factor acetylhydrolase IB subunit alpha: Lis-1 (124948147).
* 1,2-Diacyl-sn-glycerol <=> Phosphatidate. ATP + 1,2-Diacyl-sn-glycerol <=> ADP + Phosphatidate (R02240, EC 2.7.1.107). Catalysed by diacylglycerol kinase (ATP): 124946365, Dgk (124946651), Dgkepsilon (124948239), rdgA (124957133).
* N-Acetyl-D-glucosamine 6-phosphate <=> D-Glucosamine 6-phosphate. N-Acetyl-D-glucosamine 6-phosphate + H2O <=> D-Glucosamine 6-phosphate + Acetate (R02059, EC 3.5.1.25). Catalysed by N-acetylglucosamine-6-phosphate deacetylase: 124951679.
* cis-4-Hydroxy-D-proline <=> 1-Pyrroline-4-hydroxy-2-carboxylate. cis-4-Hydroxy-D-proline + Oxygen <=> 1-Pyrroline-4-hydroxy-2-carboxylate + Hydrogen peroxide (R04221, EC 1.4.3.3). Catalysed by D-amino-acid oxidase: Daao2.
* 3-(Methylthio)propanoate <=> 1,2-Dihydroxy-5-(methylthio)pent-1-en-3-one. 1,2-Dihydroxy-5-(methylthio)pent-1-en-3-one + Oxygen <=> 3-(Methylthio)propanoate + Formate + CO (R07363, EC 1.13.11.53). Catalysed by 1,2-dihydroxy-3-keto-5-methylthiopentene dioxygenase: Adi1.
* Phytic acid <=> 1-Diphosinositol pentakisphosphate. ATP + Phytic acid <=> ADP + 1-Diphosinositol pentakisphosphate (R05799, EC 2.7.4.24). Catalysed by inositol-hexakisphosphate/diphosphoinositol-pentakisphosphate 1-kinase: l(1)G0196 (124954187).
* 1-Diphosinositol pentakisphosphate <=> 1D-myo-Inositol 1,5-bis(diphosphate) 2,3,4,6-tetrakisphosphate. ATP + 1-Diphosinositol pentakisphosphate <=> ADP + 1D-myo-Inositol 1,5-bis(diphosphate) 2,3,4,6-tetrakisphosphate (R10548, EC 2.7.4.21). Catalysed by inositol-hexakisphosphate 5-kinase: Ip6k (124950751).
* Phytic acid <=> 5-PP-InsP5. ATP + Phytic acid <=> ADP + 5-PP-InsP5 (R09087, EC 2.7.4.21). Catalysed by inositol-hexakisphosphate 5-kinase: Ip6k.
* 5-PP-InsP5 <=> 1D-myo-Inositol 1,5-bis(diphosphate) 2,3,4,6-tetrakisphosphate. ATP + 5-PP-InsP5 <=> ADP + 1D-myo-Inositol 1,5-bis(diphosphate) 2,3,4,6-tetrakisphosphate (R08964, EC 2.7.4.24). Catalysed by inositol-hexakisphosphate/diphosphoinositol-pentakisphosphate 1-kinase: l(1)G0196.
* 1-Acylglycerol <=> 1-Acyl-sn-glycerol 3-phosphate. ATP + 1-Acylglycerol <=> ADP + 1-Acyl-sn-glycerol 3-phosphate (R02757, EC 2.7.1.94). Catalysed by acylglycerol kinase: Mulk (124952951).
* Globotriaosylceramide <=> Globoside. H2O + Globoside <=> N-Acetyl-D-galactosamine + Globotriaosylceramide (R05963, EC 3.2.1.52). Catalysed by hexosaminidase: 124949279, Hexo1.
* Globoside <=> IV4-alpha-Gal-Gb4Cer. UDP-D-galactose + Globoside <=> UDP + IV4-alpha-Gal-Gb4Cer (R11376, EC 2.4.1.228). Catalysed by lactosylceramide 4-alpha-galactosyltransferase: 124947714.
* NORint <=> NOR2 antigen. UDP-D-galactose + NORint <=> UDP + NOR2 antigen (R11377, EC 2.4.1.228). Catalysed by lactosylceramide 4-alpha-galactosyltransferase: 124947714.
* GM2 <=> GM1. GM1 + H2O <=> GM2 + D-Galactose (R06010, EC 3.2.1.23). Catalysed by beta-galactosidase: 124953151.
* GM3 <=> GM2. GM2 + H2O <=> GM3 + N-Acetyl-D-galactosamine (R06004, EC 3.2.1.52). Catalysed by hexosaminidase: 124949279, Hexo1.
* Phosphatidylethanolamine <=> Phosphatidate. Phosphatidylethanolamine + H2O <=> Ethanolamine + Phosphatidate (R02051, EC 3.1.4.4). Catalysed by phospholipase D1/2: Pld; phospholipase D3/4: 124949308.
* CDP-diacylglycerol <=> Phosphatidylglycerophosphate. CDP-diacylglycerol + sn-Glycerol 3-phosphate <=> CMP + Phosphatidylglycerophosphate (R01801, EC 2.7.8.5). Catalysed by CDP-diacylglycerol---glycerol-3-phosphate 3-phosphatidyltransferase: PGS1 (124949137).
* CDP-diacylglycerol + Phosphatidylglycerol <=> Cardiolipin. Phosphatidylglycerol + CDP-diacylglycerol <=> Cardiolipin + CMP (R02030, EC 2.7.8.41). Catalysed by cardiolipin synthase (CMP-forming): CLS (124957153).
* D-Glucose 6-phosphate <=> D-Glucose. ATP + D-Glucose <=> ADP + D-Glucose 6-phosphate (R00299, EC 2.7.1.1). Catalysed by hexokinase: Hex-A, 124952251.
* D-Glucose 6-phosphate <=> D-Fructose 6-phosphate (R00771, EC 5.3.1.9). Catalysed by glucose-6-phosphate isomerase: Pgi.
* D-Glucose 6-phosphate <=> 1D-myo-Inositol 3-phosphate (R07324, EC 5.5.1.4). Catalysed by myo-inositol-1-phosphate synthase: Inos (124946775).
* D-Ornithine <=> 5-Amino-2-oxopentanoic acid. D-Ornithine + H2O + Oxygen <=> 5-Amino-2-oxopentanoic acid + Ammonia + Hydrogen peroxide (R02457, EC 1.4.3.3). Catalysed by D-amino-acid oxidase: Daao2.
* Lactosylceramide <=> Glucosylceramide. Lactosylceramide + H2O <=> Glucosylceramide + D-Galactose (R03355, EC 3.2.1.23). Catalysed by beta-galactosidase: 124953151.
* Lactosylceramide sulfate <=> Gangliotriaosylceramide-II3 sulfate. Gangliotriaosylceramide-II3 sulfate + H2O <=> Lactosylceramide sulfate + N-Acetyl-D-galactosamine (R12963, EC 3.2.1.52). Catalysed by hexosaminidase: 124949279, Hexo1.
* Glutathione <=> Cys-Gly. Glutathione + H2O <=> Cys-Gly + L-Glutamate (R00494, EC 3.4.19.13). Catalysed by gamma-glutamyltranspeptidase / glutathione hydrolase / leukotriene-C4 hydrolase: 124952768, 124955301.
* Cys-Gly <=> Glycine + L-Cysteine. Cys-Gly + H2O <=> L-Cysteine + Glycine (R00899, EC 3.4.11.1, 3.4.11.2). Catalysed by leucyl aminopeptidase: Dip-B (124947154); aminopeptidase N: superdeath (124947049), 124947050, 124951625, 124951693; cytosol aminopeptidase: 124946981.
* Glutathione <=> (5-L-Glutamyl)-L-amino acid. Glutathione + L-Amino acid <=> Cys-Gly + (5-L-Glutamyl)-L-amino acid (R01262, EC 2.3.2.2). Catalysed by gamma-glutamyltranspeptidase / glutathione hydrolase / leukotriene-C4 hydrolase: 124952768, 124955301.
* (5-L-Glutamyl)-L-amino acid <=> 5-Oxoproline. (5-L-Glutamyl)-L-amino acid <=> 5-Oxoproline + L-Amino acid (R03749, EC 4.3.2.9). Catalysed by gamma-glutamylcyclotransferase: 124947878.
* Glutathione <=> R-S-Glutathione. RX + Glutathione <=> Halide + R-S-Glutathione (R03522, EC 2.5.1.18). Catalysed by glutathione S-transferase: 124946533, gfzf (124956900), 124957431, 124957634, 124957695; prostaglandin-H2 D-isomerase / glutathione transferase: GstS4 (124950497), 124953379.
* R-S-Glutathione <=> R-S-Cysteinylglycine. R-S-Glutathione + H2O <=> R-S-Cysteinylglycine + L-Glutamate (R03916, EC 2.3.2.2). Catalysed by gamma-glutamyltranspeptidase / glutathione hydrolase / leukotriene-C4 hydrolase: 124952768, 124955301.
* R-S-Cysteinylglycine <=> S-Substituted L-cysteine. R-S-Cysteinylglycine + H2O <=> S-Substituted L-cysteine + Glycine (R04951, EC 3.4.11.1, 3.4.11.2). Catalysed by leucyl aminopeptidase: Dip-B; aminopeptidase N: superdeath, 124947050, 124951625, 124951693; cytosol aminopeptidase: 124946981.
* Glutathione <=> 5-Oxoproline + Cys-Gly. Glutathione <=> Cys-Gly + 5-Oxoproline (R11861, EC 4.3.2.7). Catalysed by glutathione-specific gamma-glutamylcyclotransferase: 124947416, 124957888.
* Glutathione disulfide <=> Glutathione. Lipid hydroperoxide + 2 Glutathione <=> Lipid + Glutathione disulfide + 2 H2O (R03167, EC 1.11.1.12). Catalysed by phospholipid-hydroperoxide glutathione peroxidase: 124957163.
* Glutathione disulfide <=> Glutathione. Pyrimidodiazepine + Glutathione disulfide + H2O <=> 6-Pyruvoyltetrahydropterin + 2 Glutathione (R03984, EC 1.5.4.1). Catalysed by pyrimidodiazepine synthase: 124947654.
* Glutathione disulfide <=> Glutathione. 2 Glutathione + ROOH <=> Glutathione disulfide + H2O + ROH (R12578, EC 1.11.1.27). Catalysed by peroxiredoxin 6: Prx6a.
* Lc4Cer <=> IV2Fuc-Lc4Cer. GDP-L-fucose + Lc4Cer <=> GDP + IV2Fuc-Lc4Cer (R06156, EC 2.4.1.69). Catalysed by galactoside 2-L-fucosyltransferase 1/2: 124947470.
* (Gal)3 (Glc)1 (GlcNAc)1 (Cer)1 <=> Type IB glycolipid. GDP-L-fucose + G00038 <=> GDP + Type IB glycolipid (R06170, EC 2.4.1.69). Catalysed by galactoside 2-L-fucosyltransferase 1/2: 124947470.
* IV3Gala-nLc4-Cer <=> Type II B antigen. GDP-L-fucose + IV3Gala-nLc4-Cer <=> GDP + Type II B antigen (R06027, EC 2.4.1.-). Catalysed by galactoside 2-L-fucosyltransferase 1/2: 124947470.
* Paragloboside <=> IV2Fuc-nLc4Cer. GDP-L-fucose + Paragloboside <=> GDP + IV2Fuc-nLc4Cer (R06024, EC 2.4.1.69). Catalysed by galactoside 2-L-fucosyltransferase 1/2: 124947470.
* Paragloboside <=> IV4Gala-nLc4-Cer. UDP-D-galactose + Paragloboside <=> UDP + IV4Gala-nLc4-Cer (R11375, EC 2.4.1.228). Catalysed by lactosylceramide 4-alpha-galactosyltransferase: 124947714.
* Dolichyl diphosphate <=> Dolichyl phosphate. Dolichyl diphosphate + H2O <=> Dolichyl phosphate + Orthophosphate (R01004, EC 3.6.1.43). Catalysed by dolichyldiphosphatase: 124957553.
* Peptide <=> L-Proline. Peptide + H2O <=> L-Proline + Peptide (R00135, EC 3.4.11.5). Catalysed by cytosol aminopeptidase: 124946981.
* Pyridoxal <=> Pyridoxal phosphate. Pyridoxal phosphate + H2O <=> Pyridoxal + Orthophosphate (R00173, EC 3.1.3.74). Catalysed by pyridoxal phosphate phosphatase PHOSPHO2: 124956806.
* L-Asparagine <=> L-Aspartate. L-Asparagine + H2O <=> L-Aspartate + Ammonia (R00485, EC 3.5.1.1). Catalysed by L-asparaginase / beta-aspartyl-peptidase: 124955494.
* L-Asparagine <=> L-Aspartate. ATP + L-Aspartate + L-Glutamine + H2O <=> AMP + Diphosphate + L-Asparagine + L-Glutamate (R00578, EC 6.3.5.4). Catalysed by asparagine synthase (glutamine-hydrolysing): AsnS (124947689).
* IDP <=> IMP. IDP + H2O <=> IMP + Orthophosphate (R00961, EC 3.6.1.6). Catalysed by ectonucleoside triphosphate diphosphohydrolase 5/6: 124951451; soluble calcium-activated nucleotidase 1: 124946816.
* ITP <=> IMP. ITP + H2O <=> IMP + Diphosphate (R00720, EC 3.6.1.66). Catalysed by XTP/dITP diphosphohydrolase: 124952429.
* ITP <=> IDP. ATP + IDP <=> ADP + ITP (R00722, EC 2.7.4.6). Catalysed by nucleoside-diphosphate kinase: awd, nmdyn-D6.
* Ethanol <=> Acetaldehyde. Ethanol + NADP+ <=> Acetaldehyde + NADPH + H+ (R00746, EC 1.1.1.2). Catalysed by alcohol dehydrogenase (NADP+): 124949521, 124950456, 124950461, 124950462.
* Ethanol <=> Acetaldehyde. Ethanol + NAD+ <=> Acetaldehyde + NADH + H+ (R00754, EC 1.1.1.1). Catalysed by S-(hydroxymethyl)glutathione dehydrogenase / alcohol dehydrogenase: Fdh.
* D-Sorbitol <=> D-Fructose. D-Sorbitol + NAD+ <=> D-Fructose + NADH + H+ (R00875, EC 1.1.1.14). Catalysed by L-iditol 2-dehydrogenase: 124947749.
* P1,P4-Bis(5'-uridyl) tetraphosphate <=> UTP. P1,P4-Bis(5'-uridyl) tetraphosphate + H2O <=> UTP + UMP (R00969, EC 3.6.1.17). Catalysed by bis(5'-nucleosidyl)-tetraphosphatase: Apf.
* Dolichyl phosphate D-mannose <=> GDP-mannose + Dolichyl phosphate. GDP-mannose + Dolichyl phosphate <=> GDP + Dolichyl phosphate D-mannose (R01009, EC 2.4.1.83). Catalysed by dolichol-phosphate mannosyltransferase: Dpm1 (124948320); dolichol-phosphate mannosyltransferase subunit 3: Dpm3 (124954690).
* D-Ribose <=> D-Ribose 5-phosphate. ATP + D-Ribose <=> ADP + D-Ribose 5-phosphate (R01051, EC 2.7.1.15). Catalysed by ribokinase: 124951951.
* ADP-ribose <=> D-Ribose 5-phosphate. ADP-ribose + H2O <=> AMP + D-Ribose 5-phosphate (R01054, EC 3.6.1.13). Catalysed by ADP-ribose diphosphatase: 124950321.
* Histamine <=> L-Histidine. L-Histidine <=> Histamine + CO2 (R01167, EC 4.1.1.22). Catalysed by histidine decarboxylase: Hdc (124955177).
* P1,P4-Bis(5'-guanosyl) tetraphosphate <=> GTP. P1,P4-Bis(5'-guanosyl) tetraphosphate + H2O <=> GTP + GMP (R01232, EC 3.6.1.17). Catalysed by bis(5'-nucleosidyl)-tetraphosphatase: Apf.
* 2-Oxosuccinamate <=> Oxaloacetate. 2-Oxosuccinamate + H2O <=> Oxaloacetate + Ammonia (R00348, EC 3.5.1.3). Catalysed by omega-amidase: 124949261.
* Acyl-[acyl-carrier protein] <=> trans-2,3-Dehydroacyl-[acyl-carrier protein]. Acyl-[acyl-carrier protein] + NADP+ <=> trans-2,3-Dehydroacyl-[acyl-carrier protein] + NADPH + H+ (R01404, EC 1.3.1.-). Catalysed by fatty acid synthase, animal type: 124948000, 124948496, 124948605, 124948635, 124949814, FASN1, 124954047, 124954203, 124954210; mitochondrial enoyl-[acyl-carrier protein] reductase / trans-2-enoyl-CoA reductase: 124957266.
* D-Xylose <=> D-Xylonolactone. D-Xylose + NADP+ <=> D-Xylonolactone + NADPH + H+ (R01430, EC 1.1.1.179). Catalysed by dihydrodiol dehydrogenase / D-xylose 1-dehydrogenase (NADP): 124950730.
* D-Xylose <=> Xylitol. Xylitol + NADP+ <=> D-Xylose + NADPH + H+ (R01431, EC 1.1.1.21). Catalysed by aldehyde reductase: 124955339, 124955554.
* Cob(I)alamin <=> Cobamide coenzyme. ATP + Cob(I)alamin <=> Triphosphate + Cobamide coenzyme (R01492, EC 2.5.1.17). Catalysed by cob(I)alamin adenosyltransferase: 124953793.
* Deoxycytidine <=> dCMP. dCMP + H2O <=> Deoxycytidine + Orthophosphate (R01664, EC 3.1.3.5, 3.1.3.89). Catalysed by 5'-nucleotidase: Nt5b; 5'-deoxynucleotidase: 124946699; 5'-nucleotidase: 124949031.
* Deoxycytidine <=> dCMP. ATP + Deoxycytidine <=> ADP + dCMP (R01666, EC 2.7.1.145). Catalysed by deoxynucleoside kinase: 124950789, dnk.
* Pyridoxal <=> Pyridoxamine. Pyridoxamine + H2O + Oxygen <=> Pyridoxal + Ammonia + Hydrogen peroxide (R01710, EC 1.4.3.5). Catalysed by pyridoxamine 5'-phosphate oxidase: 124954193, 124956409.
* Pyridoxal <=> Pyridoxine. Pyridoxine + Oxygen <=> Pyridoxal + Hydrogen peroxide (R01711, EC 1.4.3.5). Catalysed by pyridoxamine 5'-phosphate oxidase: 124954193, 124956409.
* D-Sorbitol <=> alpha-D-Glucose. D-Sorbitol + NADP+ <=> alpha-D-Glucose + NADPH + H+ (R01787, EC 1.1.1.21). Catalysed by aldehyde reductase: 124955339, 124955554.
* D-Glucosamine <=> D-Glucosamine 6-phosphate. ATP + D-Glucosamine <=> ADP + D-Glucosamine 6-phosphate (R01961, EC 2.7.1.1). Catalysed by hexokinase: Hex-A, 124952251.
* Imidazole-4-acetaldehyde <=> Imidazole-4-acetate. Imidazole-4-acetaldehyde + NAD+ + H2O <=> Imidazole-4-acetate + NADH + H+ (R04065, EC 1.2.1.3). Catalysed by aldehyde dehydrogenase (NAD+): 124948973, Aldh; aldehyde dehydrogenase family 7 member A1: Aldh7A1.
* Methylimidazole acetaldehyde <=> Methylimidazoleacetic acid. Methylimidazole acetaldehyde + NAD+ + H2O <=> Methylimidazoleacetic acid + NADH + H+ (R04996, EC 1.2.1.5). Catalysed by aldehyde dehydrogenase (NAD(P)+): Aldh-III.
* 5alpha-Pregnane-3,20-dione <=> Progesterone. 5alpha-Pregnane-3,20-dione + NADP+ <=> Progesterone + NADPH + H+ (R02208, EC 1.3.1.22). Catalysed by 3-oxo-5-alpha-steroid 4-dehydrogenase 3 / polyprenol reductase: 124947453, 124947913, 124947914.
* Arachidonate <=> Phosphatidylcholine. Phosphatidylcholine + H2O <=> 1-Acyl-sn-glycero-3-phosphocholine + Arachidonate (R01317, EC 3.1.1.4). Catalysed by secretory phospholipase A2: 124950211, GXIVsPLA2, 124953426, 124953593, 124956461; phospholipase B1, membrane-associated: 124955634; calcium-independent phospholipase A2: iPLA2-VIA.
* Prostaglandin D2 <=> Prostaglandin H2. Prostaglandin H2 <=> Prostaglandin D2 (R02266, EC 5.3.99.2). Catalysed by prostaglandin-H2 D-isomerase / glutathione transferase: GstS4, 124953379.
* Nicotinamide-beta-riboside <=> Nicotinamide. Nicotinamide-beta-riboside + Orthophosphate <=> Nicotinamide + alpha-D-Ribose 1-phosphate (R02294, EC 2.4.2.1). Catalysed by purine-nucleoside phosphorylase: 124953452.
* Nicotinamide-beta-riboside <=> Nicotinamide D-ribonucleotide. Nicotinamide D-ribonucleotide + H2O <=> Nicotinamide-beta-riboside + Orthophosphate (R02323, EC 3.1.3.5). Catalysed by 5'-nucleotidase: Nt5b; 5'-nucleotidase: 124949031.
* Nicotinamide-beta-riboside <=> Nicotinamide D-ribonucleotide. ATP + Nicotinamide-beta-riboside <=> ADP + Nicotinamide D-ribonucleotide (R02324, EC 2.7.1.22). Catalysed by nicotinamide/nicotinate riboside kinase: Nrk1.
* Bilirubin <=> Bilirubin beta-diglucuronide. 2 UDP-glucuronate + Bilirubin <=> 2 UDP + Bilirubin beta-diglucuronide (R02389, EC 2.4.1.17). Catalysed by glucuronosyltransferase: 124947304, 124949350, 124951620, 124951710, 124952943, 124955382.
* Bilirubin <=> Biliverdin. Bilirubin + NAD+ <=> Biliverdin + NADH + H+ (R02391, EC 1.3.1.24). Catalysed by biliverdin reductase / flavin reductase: 124947535.
* Bilirubin <=> Biliverdin. Bilirubin + NADP+ <=> Biliverdin + NADPH + H+ (R02393, EC 1.3.1.24). Catalysed by biliverdin reductase / flavin reductase: 124947535.
* Cysteamine <=> Hypotaurine. Cysteamine + Oxygen <=> Hypotaurine (R02467, EC 1.13.11.19). Catalysed by cysteamine dioxygenase: 124950218.
* Deoxycytidine <=> Deoxyuridine. Deoxycytidine + H2O <=> Deoxyuridine + Ammonia (R02485, EC 3.5.4.5). Catalysed by cytidine deaminase: 124952701.
* Deoxyuridine <=> dUMP. ATP + Deoxyuridine <=> ADP + dUMP (R02099, EC 2.7.1.145). Catalysed by deoxynucleoside kinase: 124950789, dnk.
* Deoxyuridine <=> dUMP. dUMP + H2O <=> Deoxyuridine + Orthophosphate (R02102, EC 3.1.3.5, 3.1.3.89). Catalysed by 5'-nucleotidase: Nt5b; 5'-deoxynucleotidase: 124946699; 5'-nucleotidase: 124949031.
* Deoxyuridine <=> Uracil. Deoxyuridine + Orthophosphate <=> Uracil + 2-Deoxy-D-ribose 1-phosphate (R02484, EC 2.4.2.3, 2.4.2.1). Catalysed by uridine phosphorylase: 124953798; purine-nucleoside phosphorylase: 124953452.
* Cinnamoyl-CoA <=> trans-Cinnamate. ATP + trans-Cinnamate + CoA <=> AMP + Diphosphate + Cinnamoyl-CoA (R02255, EC 6.2.1.12). Catalysed by 4-coumarate--CoA ligase: 124949461, 124951573, 124954288, 124954289.
* (R)-Lactaldehyde <=> Methylglyoxal. (R)-Lactaldehyde + NAD+ <=> Methylglyoxal + NADH + H+ (R02527, EC 1.1.1.79). Catalysed by glyoxylate/hydroxypyruvate reductase: 124948774, 124951646.
* (R)-S-Lactoylglutathione <=> Methylglyoxal. (R)-S-Lactoylglutathione <=> Glutathione + Methylglyoxal (R02530, EC 4.4.1.5). Catalysed by lactoylglutathione lyase: Glo1 (124951012).
* Prostaglandin F2alpha <=> Prostaglandin E2. Prostaglandin F2alpha + NADP+ <=> Prostaglandin E2 + NADPH + H+ (R02581, EC 1.1.1.184, 1.1.1.189). Catalysed by carbonyl reductase 1: 124946594.
* Prostaglandin E2 <=> Prostaglandin H2. Prostaglandin H2 <=> Prostaglandin E2 (R02265, EC 5.3.99.3). Catalysed by microsomal prostaglandin-E synthase 2: Su(P) (124947463); cytosolic prostaglandin-E synthase: p23 (124953849).
* N-Trimethyl-2-aminoethylphosphonate <=> CMP-N-trimethyl-2-aminoethylphosphonate. CTP + N-Trimethyl-2-aminoethylphosphonate <=> Diphosphate + CMP-N-trimethyl-2-aminoethylphosphonate (R02590, EC 2.7.7.15). Catalysed by choline-phosphate cytidylyltransferase: 124949470.
* CMP-N-trimethyl-2-aminoethylphosphonate <=> Diacylglyceryl-N-trimethyl-2-aminoethylphosphonate. CMP-N-trimethyl-2-aminoethylphosphonate + 1,2-Diacyl-sn-glycerol <=> CMP + Diacylglyceryl-N-trimethyl-2-aminoethylphosphonate (R04922, EC 2.7.8.2). Catalysed by choline/ethanolamine phosphotransferase: bbc.
* beta-D-Fructose 6-phosphate <=> alpha-D-Glucose 6-phosphate. alpha-D-Glucose 6-phosphate <=> beta-D-Fructose 6-phosphate (R02740, EC 5.3.1.9). Catalysed by glucose-6-phosphate isomerase: Pgi.
* 2-Deoxy-D-ribose 1-phosphate <=> 2-Deoxy-D-ribose 5-phosphate (R02749, EC 5.4.2.7). Catalysed by phosphoglucomutase / phosphopentomutase: Pgm2a.
* 2-Deoxy-D-ribose 5-phosphate <=> D-Glyceraldehyde 3-phosphate. 2-Deoxy-D-ribose 5-phosphate <=> D-Glyceraldehyde 3-phosphate + Acetaldehyde (R01066, EC 4.1.2.4). Catalysed by deoxyribose-phosphate aldolase: Dera (124949625).
* 2-Deoxy-D-ribose 5-phosphate <=> Deoxyribose. 2-Deoxy-D-ribose 5-phosphate + ADP <=> Deoxyribose + ATP (R02750, EC 2.7.1.15). Catalysed by ribokinase: 124951951.
* P1,P4-Bis(5'-xanthosyl) tetraphosphate <=> XTP. P1,P4-Bis(5'-xanthosyl) tetraphosphate + H2O <=> XTP + Xanthosine 5'-phosphate (R02805, EC 3.6.1.17). Catalysed by bis(5'-nucleosidyl)-tetraphosphatase: Apf.
* XTP <=> Xanthosine 5'-phosphate. XTP + H2O <=> Xanthosine 5'-phosphate + Diphosphate (R02720, EC 3.6.1.66). Catalysed by XTP/dITP diphosphohydrolase: 124952429.
* Pantetheine <=> Pantetheine 4'-phosphate. ATP + Pantetheine <=> ADP + Pantetheine 4'-phosphate (R02971, EC 2.7.1.33). Catalysed by type II pantothenate kinase: fbl.
* Leukotriene B4 <=> Leukotriene A4. Leukotriene A4 + H2O <=> Leukotriene B4 (R03057, EC 3.3.2.6). Catalysed by leukotriene-A4 hydrolase: 124949330.
* 5(S)-HPETE <=> 5(S)-HETE. 2 Glutathione + 5(S)-HPETE <=> Glutathione disulfide + 5(S)-HETE + H2O (R07034, EC 1.11.1.12). Catalysed by phospholipid-hydroperoxide glutathione peroxidase: 124957163.
* 3-Mercaptolactate <=> Mercaptopyruvate. 3-Mercaptolactate + NAD+ <=> Mercaptopyruvate + NADH + H+ (R03104, EC 1.1.1.27). Catalysed by L-lactate dehydrogenase: 124956364, 124956365, 124956720, 124956721.
* 4-Trimethylammoniobutanal <=> 4-Trimethylammoniobutanoate. 4-Trimethylammoniobutanal + NAD+ + H2O <=> 4-Trimethylammoniobutanoate + NADH + H+ (R03283, EC 1.2.1.3). Catalysed by aldehyde dehydrogenase (NAD+): 124948973, Aldh; aldehyde dehydrogenase family 7 member A1: Aldh7A1.
* Pseudouridine <=> Pseudouridine 5'-phosphate. ATP + Pseudouridine <=> ADP + Pseudouridine 5'-phosphate (R03315, EC 2.7.1.83). Catalysed by pseudouridylate synthase / pseudouridine kinase: 124952526.
* Protein lysine <=> Procollagen 5-hydroxy-L-lysine. Protein lysine + 2-Oxoglutarate + Oxygen <=> Procollagen 5-hydroxy-L-lysine + Succinate + CO2 (R03376, EC 1.14.11.4). Catalysed by procollagen-lysine,2-oxoglutarate 5-dioxygenase, invertebrate: Plod (124950762).
* Procollagen 5-hydroxy-L-lysine <=> 5-(D-Galactosyloxy)-L-lysine-procollagen. UDP-alpha-D-galactose + Procollagen 5-hydroxy-L-lysine <=> UDP + 5-(D-Galactosyloxy)-L-lysine-procollagen (R03380, EC 2.4.1.50). Catalysed by collagen beta-1,O-galactosyltransferase: 124952207.
* L-Hydroxylysine <=> 5-Phosphooxy-L-lysine. GTP + L-Hydroxylysine <=> GDP + 5-Phosphooxy-L-lysine (R03378, EC 2.7.1.81). Catalysed by hydroxylysine kinase: 124957944.
* 1-(1-Alkenyl)-sn-glycero-3-phosphoethanolamine <=> sn-Glycero-3-phosphoethanolamine. 1-(1-Alkenyl)-sn-glycero-3-phosphoethanolamine + H2O <=> Aldehyde + sn-Glycero-3-phosphoethanolamine (R03415, EC 3.3.2.2). Catalysed by alkenylglycerophosphocholine hydrolase: 124952482.
* 1D-myo-Inositol 3,4,5,6-tetrakisphosphate <=> 1D-myo-Inositol 1,3,4,5,6-pentakisphosphate. ATP + 1D-myo-Inositol 3,4,5,6-tetrakisphosphate <=> ADP + 1D-myo-Inositol 1,3,4,5,6-pentakisphosphate (R03479, EC 2.7.1.134). Catalysed by inositol-1,3,4-trisphosphate 5/6-kinase / inositol-tetrakisphosphate 1-kinase: 124946757.
* Phylloquinone <=> Vitamin K1 epoxide. Phylloquinone + Oxidized dithiothreitol + H2O <=> Vitamin K1 epoxide + Dithiothreitol (R03511, EC 1.17.4.4). Catalysed by vitamin-K-epoxide reductase (warfarin-sensitive): Vkor (124957148).
* Vitamin K1 epoxide <=> Phylloquinol. Gla protein + Vitamin K1 epoxide + H2O <=> Gla protein precursor + Phylloquinol + CO2 + Oxygen (R05144, EC 4.1.1.90). Catalysed by vitamin K-dependent gamma-carboxylase: GC (124948570).
* 2-Hydroxyglutarate <=> 2-Oxoglutarate. 2-Hydroxyglutarate + FAD <=> 2-Oxoglutarate + FADH2 (R03534, EC 1.1.99.2). Catalysed by 2-hydroxyglutarate dehydrogenase: L2HGDH (124946461).
* Carbamate <=> Carbamoyl phosphate. ATP + Carbamate <=> ADP + Carbamoyl phosphate (R01395, EC 6.3.5.5). Catalysed by carbamoyl-phosphate synthase / aspartate carbamoyltransferase / dihydroorotase: rudimentary.
* Hydrogen selenide <=> Selenophosphoric acid. ATP + Hydrogen selenide + H2O <=> AMP + Selenophosphoric acid + Orthophosphate (R03595, EC 2.7.9.3). Catalysed by selenide, water dikinase: Sps1 (124952609).
* Selenophosphoric acid <=> L-Selenocysteinyl-tRNA(Sec). O-Phosphoseryl-tRNA(Sec) + Selenophosphoric acid + H2O <=> L-Selenocysteinyl-tRNA(Sec) + 2 Orthophosphate (R08224, EC 2.9.1.2). Catalysed by O-phospho-L-seryl-tRNASec:L-selenocysteinyl-tRNA synthase: SecS (124947461).
* Linoleate <=> Phosphatidylcholine. Phosphatidylcholine + H2O <=> 1-Acyl-sn-glycero-3-phosphocholine + Linoleate (R07064, EC 3.1.1.4). Catalysed by secretory phospholipase A2: 124950211, GXIVsPLA2, 124953426, 124953593, 124956461; phospholipase B1, membrane-associated: 124955634; calcium-independent phospholipase A2: iPLA2-VIA.
* Glutaminyl-tRNA <=> L-Glutamine. ATP + L-Glutamine + tRNA(Gln) <=> AMP + Diphosphate + Glutaminyl-tRNA (R03652, EC 6.1.1.18). Catalysed by glutaminyl-tRNA synthetase: GlnRS (124953017).
* Tryparedoxin <=> Tryparedoxin disulfide. 2'-Deoxyribonucleoside diphosphate + Tryparedoxin disulfide + H2O <=> Ribonucleoside diphosphate + Tryparedoxin (R08363, EC 1.17.4.1). Catalysed by ribonucleoside-diphosphate reductase subunit M1: RnrL, 124954013; ribonucleoside-diphosphate reductase subunit M2: RnrS.

The pathway described above: Metabolic pathways - Vespa velutina (Asian hornet)
KEGG pathway vve01100
